A KEGG organism pathway
Organism: Klebsiella oxytoca CAV1374 (Prokaryotes > Bacteria > Enterobacteria > Klebsiella)
The steps and any description are KEGG's general ones. This genome's genes are matched to them by orthology.

Reaction sequence 1:
1) L-Aspartate => 4-Phospho-L-aspartate. ATP + L-Aspartate <=> ADP + 4-Phospho-L-aspartate (R00480, EC 2.7.2.4). Catalysed by aspartate kinase: AB185_05405; bifunctional aspartokinase / homoserine dehydrogenase 1: thrA (AB185_32045); bifunctional aspartokinase / homoserine dehydrogenase 2: metL (AB185_06490).
2) 4-Phospho-L-aspartate => L-Aspartate 4-semialdehyde. L-Aspartate 4-semialdehyde + Orthophosphate + NADP+ <=> 4-Phospho-L-aspartate + NADPH + H+ (R02291, EC 1.2.1.11). Catalysed by aspartate-semialdehyde dehydrogenase: AB185_21440, AB185_09025.
3) L-Aspartate 4-semialdehyde <=> L-Homoserine. L-Homoserine + NAD+ <=> L-Aspartate 4-semialdehyde + NADH + H+ (R01773, EC 1.1.1.3). Catalysed by bifunctional aspartokinase / homoserine dehydrogenase 1: thrA; bifunctional aspartokinase / homoserine dehydrogenase 2: metL. Alternatively: L-Homoserine + NADP+ <=> L-Aspartate 4-semialdehyde + NADPH + H+ (R01775, EC 1.1.1.3). Catalysed by bifunctional aspartokinase / homoserine dehydrogenase 1: thrA; bifunctional aspartokinase / homoserine dehydrogenase 2: metL.
4) L-Homoserine => O-Phospho-L-homoserine. ATP + L-Homoserine <=> ADP + O-Phospho-L-homoserine (R01771, EC 2.7.1.39). Catalysed by homoserine kinase: AB185_32040.
5) O-Phospho-L-homoserine => L-Threonine. O-Phospho-L-homoserine + H2O <=> L-Threonine + Orthophosphate (R01466, EC 4.2.3.1). Catalysed by threonine synthase: AB185_32035.

Reaction sequence 2:
1) 3-Phospho-D-glycerate <=> 3-Phosphonooxypyruvate. 3-Phospho-D-glycerate + NAD+ <=> 3-Phosphonooxypyruvate + NADH + H+ (R01513, EC 1.1.1.95). Catalysed by D-3-phosphoglycerate dehydrogenase / 2-oxoglutarate reductase: AB185_28105, AB185_11600, AB185_20920, AB185_08715.
2) 3-Phosphonooxypyruvate <=> O-Phospho-L-serine. O-Phospho-L-serine + 2-Oxoglutarate <=> 3-Phosphonooxypyruvate + L-Glutamate (R04173, EC 2.6.1.52). Catalysed by phosphoserine aminotransferase: AB185_26465.
3) O-Phospho-L-serine => L-Serine. O-Phospho-L-serine + H2O <=> L-Serine + Orthophosphate (R00582, EC 3.1.3.3). Catalysed by phosphoserine phosphatase: serB (AB185_32125).

Reaction sequence 3:
1) Choline => Betaine aldehyde. Choline + Acceptor <=> Betaine aldehyde + Reduced acceptor (R01025, EC 1.1.99.1). Catalysed by choline dehydrogenase: AB185_28360.
2) Betaine aldehyde => Betaine. Betaine aldehyde + NAD+ + H2O <=> Betaine + NADH + 2 H+ (R02565, EC 1.2.1.8). Catalysed by betaine-aldehyde dehydrogenase: AB185_28355. Alternatively: Betaine aldehyde + NADP+ + H2O <=> Betaine + NADPH + 2 H+ (R02566, EC 1.2.1.8). Catalysed by betaine-aldehyde dehydrogenase: AB185_28355.

Reaction sequence 4:
1) Glycine + Lipoylprotein <=> [Protein]-S8-aminomethyldihydrolipoyllysine + CO2 (R03425, EC 1.4.4.2). Catalysed by glycine cleavage system P protein (glycine dehydrogenase): AB185_11645.
2) [Protein]-S8-aminomethyldihydrolipoyllysine + Tetrahydrofolate <=> Dihydrolipoylprotein + 5,10-Methylenetetrahydrofolate + Ammonia (R04125, EC 2.1.2.10). Catalysed by glycine cleavage system T protein (aminomethyltransferase): gcvT (AB185_11635).
3) Dihydrolipoylprotein => Lipoylprotein. Dihydrolipoylprotein + NAD+ <=> Lipoylprotein + NADH + H+ (R03815, EC 1.8.1.4). Catalysed by dihydrolipoyl dehydrogenase: AB185_31385, AB185_22655.
4) From the substrate of step 2: Glycine + Tetrahydrofolate => Ammonia + 5,10-Methylenetetrahydrofolate. Glycine + Tetrahydrofolate + NAD+ <=> 5,10-Methylenetetrahydrofolate + Ammonia + CO2 + NADH + H+ (R01221, EC 1.4.1.27). Catalysed by glycine cleavage system P protein (glycine dehydrogenase): AB185_11645; dihydrolipoyl dehydrogenase: AB185_31385, AB185_22655; glycine cleavage system T protein (aminomethyltransferase): gcvT; glycine cleavage system H protein: AB185_11640.

Reaction sequence 5:
1) L-Serine + L-Homocysteine => L-Cystathionine. L-Serine + L-Homocysteine <=> L-Cystathionine + H2O (R01290, EC 4.2.1.22). Catalysed by cystathionine beta-synthase: AB185_10995.
2) L-Cystathionine <=> L-Cysteine. L-Cystathionine + H2O <=> L-Cysteine + Ammonia + 2-Oxobutanoate (R01001, EC 4.4.1.1). Catalysed by cystathionine gamma-lyase: AB185_10990, AB185_19465.

Further reactions:
L-Aspartate 4-semialdehyde => L-2,4-Diaminobutanoate. L-Glutamate + L-Aspartate 4-semialdehyde <=> 2-Oxoglutarate + L-2,4-Diaminobutanoate (R06977, EC 2.6.1.76). Catalysed by diaminobutyrate-2-oxoglutarate transaminase: AB185_22525.
Glycine <=> L-Serine. 5,10-Methylenetetrahydrofolate + Glycine + H2O <=> Tetrahydrofolate + L-Serine (R00945, EC 2.1.2.1). Catalysed by glycine hydroxymethyltransferase: AB185_14535.
L-Serine => Pyruvate. L-Serine <=> Pyruvate + Ammonia (R00220, EC 4.3.1.17, 4.3.1.19). Catalysed by L-serine dehydratase: AB185_12730, AB185_18210, AB185_22815; threonine dehydratase: AB185_06310.
L-2,4-Diaminobutanoate => 1,3-Diaminopropane. L-2,4-Diaminobutanoate <=> 1,3-Diaminopropane + CO2 (R07650, EC 4.1.1.86). Catalysed by L-2,4-diaminobutyrate decarboxylase: AB185_22520.
L-Threonine <=> Glycine. L-Threonine <=> Glycine + Acetaldehyde (R00751, EC 4.1.2.48). Catalysed by threonine aldolase: AB185_26665.
Glycine <=> L-2-Amino-3-oxobutanoic acid. Acetyl-CoA + Glycine <=> CoA + L-2-Amino-3-oxobutanoic acid (R00371, EC 2.3.1.29). Catalysed by glycine C-acetyltransferase: AB185_08020.
Aminoacetone => Methylglyoxal. Aminoacetone + H2O + Oxygen <=> Methylglyoxal + Ammonia + Hydrogen peroxide (R02529, EC 1.4.3.21). Catalysed by primary-amine oxidase: tynA (AB185_21610).
Glycine <=> L-Allothreonine. L-Allothreonine <=> Glycine + Acetaldehyde (R06171, EC 4.1.2.48). Catalysed by threonine aldolase: AB185_26665.
L-Allothreonine => L-2-Amino-3-oxobutanoic acid. L-Allothreonine + NADP+ <=> L-2-Amino-3-oxobutanoic acid + NADPH + H+ (R10851, EC 1.1.1.381). Catalysed by 3-hydroxy acid dehydrogenase / malonic semialdehyde reductase: AB185_20355.
L-Threonine => 2-Oxobutanoate. L-Threonine <=> 2-Oxobutanoate + Ammonia (R00996, EC 4.3.1.19). Catalysed by threonine dehydratase: AB185_06310.
L-Threonine => L-2-Amino-3-oxobutanoic acid. L-Threonine + NAD+ <=> L-2-Amino-3-oxobutanoic acid + NADH + H+ (R01465, EC 1.1.1.103). Catalysed by threonine 3-dehydrogenase: tdh (AB185_08025).
L-Serine <=> D-Serine (R00589, EC 5.1.1.10). Catalysed by amino-acid racemase: AB185_12230.
D-Serine <=> Pyruvate. D-Serine <=> Pyruvate + Ammonia (R00221, EC 4.3.1.18). Catalysed by D-serine dehydratase: AB185_07435, AB185_32395.
L-Serine => L-Cysteine. L-Serine + Hydrogen sulfide <=> L-Cysteine + H2O (R00891, EC 4.2.1.22). Catalysed by cystathionine beta-synthase: AB185_10995.
L-Serine => Phosphatidylserine. CDP-diacylglycerol + L-Serine <=> CMP + Phosphatidylserine (R01800, EC 2.7.8.8). Catalysed by CDP-diacylglycerol---serine O-phosphatidyltransferase: pssA (AB185_14375).
L-Serine => L-Tryptophan. L-Serine + Indoleglycerol phosphate <=> L-Tryptophan + D-Glyceraldehyde 3-phosphate + H2O (R02722, EC 4.2.1.20). Catalysed by tryptophan synthase alpha chain: AB185_23870; tryptophan synthase beta chain: AB185_23865.
D-Glycerate <=> Hydroxypyruvate. D-Glycerate + NAD+ <=> Hydroxypyruvate + NADH + H+ (R01388, EC 1.1.1.81). Catalysed by glyoxylate/hydroxypyruvate/2-ketogluconate reductase: AB185_08310; glyoxylate/hydroxypyruvate reductase: ghrA (AB185_25020), AB185_13705.
D-Glycerate <=> Hydroxypyruvate. D-Glycerate + NADP+ <=> Hydroxypyruvate + NADPH + H+ (R01392, EC 1.1.1.79, 1.1.1.81). Catalysed by glyoxylate/hydroxypyruvate/2-ketogluconate reductase: AB185_08310; glyoxylate/hydroxypyruvate reductase: ghrA, AB185_13705.
D-Glycerate => 2-Phospho-D-glycerate. D-Glycerate + ATP <=> 2-Phospho-D-glycerate + ADP (R08572, EC 2.7.1.165). Catalysed by glycerate 2-kinase: AB185_12790, AB185_29065, AB185_11865, AB185_10340.
2-Phospho-D-glycerate <=> 3-Phospho-D-glycerate (R01518, EC 5.4.2.11, 5.4.2.12). Catalysed by 2,3-bisphosphoglycerate-dependent phosphoglycerate mutase: gpmA (AB185_27375); 2,3-bisphosphoglycerate-independent phosphoglycerate mutase: AB185_08045; 2,3-bisphosphoglycerate-dependent phosphoglycerate mutase: AB185_32085, AB185_21500.

Name of this pathway: Glycine, serine and threonine metabolism - Klebsiella oxytoca CAV1374
KEGG pathway koc00260
Class: Metabolism > Amino acid metabolism

Modules complete in this genome:
Serine biosynthesis, glycerate-3P => serine (M00020)
Cysteine biosynthesis, homocysteine + serine => cysteine (M00338)
Threonine biosynthesis, aspartate => homoserine => threonine (M00018)
Betaine biosynthesis, choline => betaine (M00555)
Glycine cleavage system (M00621)
